One subsystem of SRR22360816_bin.25 (ParkinsonLab/Chicken_microbiome), a genome-scale metabolic model of an organism or community that the file does not name: 4 reactions and 1 gene.

reaction | equation | compartment | EC | gene rule | PMID
4-Hydroxymuconic-semialdehyde:NAD+ oxidoreductase | H2O + NAD + 4-Hydroxymuconic semialdehyde → 2 H+ + NADH + Maleylacetate | cytosol | 1.2.1.61 | k141_96311_4138_2714 | -
3-oxoadipate:NAD+ oxidoreductase | H+ + NADH + Maleylacetate → NAD + 3-Oxoadipate | cytosol | 1.3.1.32 | k141_96311_4138_2714 | -
3-oxoadipate:NADP+ oxidoreductase | H+ + NADPH + Maleylacetate → NADP + 3-Oxoadipate | cytosol | 1.3.1.32 | k141_96311_4138_2714 | -
maleylacetate reductase | H+ + NADH + 5-Methylmaleylacetate → NAD + 2-Methyl-3-oxoadipate | cytosol | 1.3.1.32 | k141_96311_4138_2714 | -

Subsystem: 4-hydroxyacetophenone degradation